Cardiolipin Biosynthesis CL(16:0/22:5(4Z,7Z,10Z,13Z,16Z)/18:4(6Z,9Z,12Z,15Z)/16:1(9Z)) (SMP0207893)

Organism: Homo sapiens
Category: Metabolite Pathway / Metabolic

Summary:
Cardiolipin (CL) is an important component of the inner mitochondrial membrane where it constitutes about 20% of the total lipid composition. It is essential for the optimal function of numerous enzymes that are involved in mitochondrial energy metabolism (Wikipedia). Cardiolipin biosynthesis occurs mainly in the mitochondria, but there also exists an alternative synthesis route for CDP-diacylglycerol that takes place in the endoplasmic reticulum. This second route may supplement this pathway. All membrane-localized enzymes are coloured dark green in the image. First, dihydroxyacetone phosphate (or glycerone phosphate) from glycolysis is used by the cytosolic enzyme glycerol-3-phosphate dehydrogenase [NAD(+)] to synthesize sn-glycerol 3-phosphate. Second, the mitochondrial outer membrane enzyme glycerol-3-phosphate acyltransferase esterifies an acyl-group to the sn-1 position of sn-glycerol 3-phosphate to form 1-acyl-sn-glycerol 3-phosphate (lysophosphatidic acid or LPA). Third, the enzyme 1-acyl-sn-glycerol-3-phosphate acyltransferase converts LPA into phosphatidic acid (PA or 1,2-diacyl-sn-glycerol 3-phosphate) by esterifying an acyl-group to the sn-2 position of the glycerol backbone. PA is then transferred to the inner mitochondrial membrane to continue cardiolipin synthesis. Fourth, magnesium-dependent phosphatidate cytidylyltransferase catalyzes the conversion of PA into CDP-diacylglycerol. Fifth, CDP-diacylglycerol--glycerol-3-phosphate 3-phosphatidyltransferase synthesizes phosphatidylglycerophosphate (PGP). Sixth, phosphatidylglycerophosphatase and protein-tyrosine phosphatase dephosphorylates PGP to form phosphatidylglycerol (PG). Last, cardiolipin synthase catalyzes the synthesis of cardiolipin by transferring a phosphatidyl group from a second CDP-diacylglycerol to PG. It requires a divalent metal cation cofactor.

Reactions among these elements:
1. Dihydroxyacetone phosphate + NADH => Glycerol 3-phosphate + NAD; catalyst: Glycerol-3-phosphate dehydrogenase [NAD(+)], cytoplasmic (GPD1)
2. LysoPA(16:0/0:0) + Osbondoyl-CoA => PA(16:0/22:5(4Z,7Z,10Z,13Z,16Z)) + Coenzyme A; catalyst: 1-Acyl-sn-glycerol-3-phosphate acyltransferase epsilon (AGPAT5)
3. Cytidine triphosphate + PA(16:0/22:5(4Z,7Z,10Z,13Z,16Z)) => Pyrophosphate + CDP-DG(16:0/22:5(4Z,7Z,10Z,13Z,16Z)); catalyst: Phosphatidate cytidylyltransferase 2 (CDS2)
4. CDP-DG(16:0/22:5(4Z,7Z,10Z,13Z,16Z)) + Glycerol 3-phosphate => PGP(16:0/22:5(4Z,7Z,10Z,13Z,16Z)) + Cytidine monophosphate; catalyst: CDP-diacylglycerol--glycerol-3-phosphate 3-phosphatidyltransferase, mitochondrial (PGS1)

Proteins:
Glycerol-3-phosphate dehydrogenase [NAD(+)], cytoplasmic (GPD1, P21695); 1-Acyl-sn-glycerol-3-phosphate acyltransferase epsilon (AGPAT5, Q9NUQ2); Phosphatidate cytidylyltransferase 2 (CDS2, O95674); CDP-diacylglycerol--glycerol-3-phosphate 3-phosphatidyltransferase, mitochondrial (PGS1, Q32NB8); Phosphatidylglycerophosphatase and protein-tyrosine phosphatase 1 (PTPMT1, Q8WUK0); Cardiolipin synthase (CRLS1, Q9UJA2); Glycerol-3-phosphate acyltransferase

Genes in the diagram:
GPAM

Metabolites:
CDP-DG(16:0/22:5(4Z,7Z,10Z,13Z,16Z)); Coenzyme A; Cytidine monophosphate; Cytidine triphosphate; Dihydroxyacetone phosphate; Glycerol 3-phosphate; Hydrogen Ion; LysoPA(16:0/0:0); NAD; NADH; Osbondoyl-CoA; PA(16:0/22:5(4Z,7Z,10Z,13Z,16Z)); PG(16:0/16:0); PGP(16:0/22:5(4Z,7Z,10Z,13Z,16Z)); Phosphate; Pyrophosphate; Water

References:
PMID 16678169, PMID 21173190, PMID 22409430, PMID 18238778, PMID 16460752, PMID 24549054, PMID 7772607, PMID 14702039, PMID 17974005